Rhamnolipid Biosynthesis RL(12:1(3-OH,5Z)/12:1(3-OH,5Z)) (PW123729)

Organism: Pseudomonas aeruginosa
Category: Metabolic

Description
Rhamnolipids (RL) consist of a fatty acyl moiety composed of a 3-(3-hydroxyalkanoyloxy)alkaloid acid (HAA) and a sugar moiety composed of one or two rhamnose sugars. Rhamnolipids function as surfactants and virulence factors and are involved in biofilm formation and cell motility. The rhamnose sugar component is produced via the dTDP-L-rhamnose biosynthetic pathway which forms dTDP-L-rhamnose from glucose 6-phosphate (G6P) in five steps. First, glucose 6-phosphate is converted into glucose 1-phosphate (G1P) via the enzyme phosphoglucomutase (AlgC). Second, glucose 1-phosphate is converted into dTDP-D-glucose via the enzyme glucose-1-phosphate thymidylyltransferase (RmlA). Third, dTDP-D-glucose is converted into dTDP-4-dehydro-6-deoxy-D-glucose via the enzyme dTDP-glucose 4,6-dehydratase (RmlB). Fourth, dTDP-4-dehydro-6-deoxy-D-glucose is converted into dTDP-4-dehydro-L-rhamnose via the enzyme dTDP-4-dehydrorhamnose 3,5-epimerase (RmlC). Fifth, dTDP-4-dehydro-L-rhamnose is converted into dTDP-L-rhamnose via the enzyme dTDP-4-dehydrorhamnose reductase (RmlD). The HAA component is synthesized from 3-hydroxyacyl-[acyl-carrier protein] diverted from fatty acid biosynthesis via the enzyme 3-(3-hydroxydecanoyloxy)decanoate synthase (RhIA). The final step in rhamnolipid biosynthesis is the formation of the glycosidic link between the rhamnose sugar component and the HAA component. This is accomplished by two rhamnosyltransferases (RhlB and RhlC) which catalyze sequential glycosyl transfer reactions to first form mono-rhamnolipids (via RhIB) and then di-rhamnolipids (via RhIC). RHlA, RHlB, and RHlC are associated with the inner membrane.

Reactions among these elements
1. 2 (3R)-3-Hydroxyacyl-[acyl-carrier protein]  + Water => HAA(12:1(3-OH,5Z)/12:1(3-OH,5Z)) + Hydrogen Ion + 2 [Acyl-carrier protein]; enzyme: Rhamnosyltransferase subunit A (rhlA)
2. Glucose 6-phosphate <=> Glucose 1-phosphate; enzyme: Phosphomannomutase/phosphoglucomutase (algC)
3. Thymidine 5'-triphosphate + Glucose 1-phosphate => dTDP-D-glucose + Pyrophosphate; enzyme: Glucose-1-phosphate thymidylyltransferase
4. dTDP-D-glucose => dTDP-4-dehydro-6-deoxy-D-glucose + Water; enzyme: dTDP-glucose 4,6-dehydratase
5. dTDP-4-dehydro-6-deoxy-D-glucose <=> dTDP-4-dehydro-β-L-rhamnose; enzyme: dTDP-4-dehydrorhamnose 3,5-epimerase (rmlC)
6. dTDP-4-dehydro-β-L-rhamnose + NADPH + Hydrogen Ion => NADP + dTDP-β-L-rhamnose; enzyme: dTDP-4-Dehydrorhamnose reductase, dTDP-4-dehydrorhamnose reductase

Proteins
Phosphomannomutase/phosphoglucomutase (algC, P26276); dTDP-4-dehydrorhamnose 3,5-epimerase (rmlC, Q7AYQ8); dTDP-4-dehydrorhamnose 3,5-epimerase (rmlC, Q9HU21); 3-(3-Hydroxydecanoyloxy)decanoate synthase (rhlA, Q51559); Glucose-1-phosphate thymidylyltransferase; dTDP-glucose 4,6-dehydratase; dTDP-4-dehydrorhamnose reductase; Rhamnosyltransferase chain B; Rhamnosyltransferase 2

Genes in the diagram
rmlA, rmlB, rmlD, rhlB, rhlC

Metabolites
(3R)-3-Hydroxyacyl-[acyl-carrier protein] ; [ACP]; [Acyl-carrier protein]; diRL(12:1(3-OH,5Z)/12:1(3-OH,5Z)); dTDP-4-dehydro-6-deoxy-D-glucose; dTDP-4-dehydro-β-L-rhamnose; dTDP-D-glucose; dTDP-β-L-rhamnose; Fatty acid; Glucose 1-phosphate; Glucose 6-phosphate; HAA(12:1(3-OH,5Z)/12:1(3-OH,5Z)); Hydrogen Ion; Magnesium; monoRL(12:1(3-OH,5Z)/12:1(3-OH,5Z)); NAD; NADP; NADPH; Pyrophosphate; Thymidine 5'-triphosphate; Water

References
PMID 16160828, PMID 10521708, PMID 30919102, PMID 28599506, PMID 18326581